One subsystem of SRR9220455.asm1 (Gibbons-Lab/2021_microbiome_course_data), a genome-scale metabolic model of an organism or community that the file does not name: 3 reactions and 7 genes.
The model file names no subsystems; reactions are grouped by the subsystem or pathway that their identifiers have in BiGG, VMH, KEGG or MetaCyc, so a group may be only a fragment of its pathway.

reaction | equation | compartment | EC | gene rule | PMID
Acid phosphatase (FMN) | FMN C17H19N4O9P + H2O -> Phosphate + Riboflavin C17H20N4O6 | cytosol | 3.1.3.102, 3.1.3.2 | k141_122_101 or k141_31_43 or k141_65_426 or k141_94_37 | -
GTP cyclohydrolase II | GTP + 3 H2O -> 2 5 Diamino 6 hydroxy 4 5 phosphoribosylamino pyrimidine + Formate + 2 H+ + Diphosphate | cytosol | - | k141_22_114 or k141_65_79 | -
Diaminohydroxyphosphoribosylaminopyrimidine deaminase | 2 5 Diamino 6 hydroxy 4 5 phosphoribosylamino pyrimidine + H2O + H+ -> 5-Amino-6-(5'-phosphoribosylamino)uracil + Ammonium | cytosol | - | k141_122_135 | -

Subsystem: Riboflavin metabolism